A KEGG organism pathway
Organism: Methanobrevibacter sp. YE315 (Prokaryotes > Archaea > Methanobacteriota > Methanobrevibacter) (part 2 of 4)
The steps and any description are KEGG's general ones. This genome's genes are matched to them by orthology.

Reaction sequence 17:
2) alpha-Isopropylmalate => (2R,3S)-3-Isopropylmalate. alpha-Isopropylmalate <=> 2-Isopropylmaleate + H2O (R03968, EC 4.2.1.33). Catalysed by 3-isopropylmalate/(R)-2-methylmalate dehydratase large subunit: TL18_00280; 3-isopropylmalate/(R)-2-methylmalate dehydratase small subunit: TL18_00275. Then: (2R,3S)-3-Isopropylmalate <=> 2-Isopropylmaleate + H2O (R04001, EC 4.2.1.33). Catalysed by 3-isopropylmalate/(R)-2-methylmalate dehydratase large subunit: TL18_00280; 3-isopropylmalate/(R)-2-methylmalate dehydratase small subunit: TL18_00275.
3) (2R,3S)-3-Isopropylmalate <=> 4-Methyl-2-oxopentanoate. (2R,3S)-3-Isopropylmalate + NAD+ <=> (2S)-2-Isopropyl-3-oxosuccinate + NADH + H+ (R04426, EC 1.1.1.85). Catalysed by 3-isopropylmalate dehydrogenase: TL18_00270. Then: 4-Methyl-2-oxopentanoate + CO2 <=> (2S)-2-Isopropyl-3-oxosuccinate (R01652). Non-enzymatic.

Reaction sequence 18:
1) D-Glucose 1-phosphate <=> dTDP-glucose. dTTP + D-Glucose 1-phosphate <=> Diphosphate + dTDP-glucose (R02328, EC 2.7.7.24). Catalysed by glucose-1-phosphate thymidylyltransferase: TL18_00310; UDP-N-acetylglucosamine diphosphorylase / glucose-1-phosphate thymidylyltransferase / UDP-N-acetylgalactosamine diphosphorylase / glucosamine-1-phosphate N-acetyltransferase / galactosamine-1-phosphate N-acetyltransferase: TL18_01350.
2) dTDP-glucose <=> dTDP-4-oxo-6-deoxy-D-glucose. dTDP-glucose <=> dTDP-4-oxo-6-deoxy-D-glucose + H2O (R06513, EC 4.2.1.46). Catalysed by dTDP-glucose 4,6-dehydratase: TL18_00320, TL18_03930.
3) dTDP-4-oxo-6-deoxy-D-glucose <=> dTDP-4-dehydro-beta-L-rhamnose (R06514, EC 5.1.3.13). Catalysed by dTDP-4-dehydrorhamnose 3,5-epimerase: TL18_00315.
4) dTDP-4-dehydro-beta-L-rhamnose <=> dTDP-L-rhamnose. dTDP-L-rhamnose + NADP+ <=> dTDP-4-dehydro-beta-L-rhamnose + NADPH + H+ (R02777, EC 1.1.1.133). Catalysed by dTDP-4-dehydrorhamnose reductase: TL18_00295.

Reaction sequence 19:
1) D-Fructose 6-phosphate <=> D-Glucosamine 6-phosphate. L-Glutamine + D-Fructose 6-phosphate <=> L-Glutamate + D-Glucosamine 6-phosphate (R00768, EC 2.6.1.16). Catalysed by glutamine---fructose-6-phosphate transaminase (isomerizing): TL18_06795, TL18_08455.
2) D-Glucosamine 6-phosphate <=> alpha-D-Glucosamine 1-phosphate. alpha-D-Glucosamine 1-phosphate <=> D-Glucosamine 6-phosphate (R02060, EC 5.4.2.10). Catalysed by phosphoglucosamine mutase: TL18_01335.
3) alpha-D-Glucosamine 1-phosphate <=> N-Acetyl-alpha-D-glucosamine 1-phosphate. Acetyl-CoA + alpha-D-Glucosamine 1-phosphate <=> CoA + N-Acetyl-alpha-D-glucosamine 1-phosphate (R05332, EC 2.3.1.157). Catalysed by UDP-N-acetylglucosamine diphosphorylase / glucose-1-phosphate thymidylyltransferase / UDP-N-acetylgalactosamine diphosphorylase / glucosamine-1-phosphate N-acetyltransferase / galactosamine-1-phosphate N-acetyltransferase: TL18_01350.
4) N-Acetyl-alpha-D-glucosamine 1-phosphate <=> UDP-N-acetyl-alpha-D-glucosamine. UTP + N-Acetyl-alpha-D-glucosamine 1-phosphate <=> Diphosphate + UDP-N-acetyl-alpha-D-glucosamine (R00416, EC 2.7.7.23). Catalysed by UDP-N-acetylglucosamine diphosphorylase / glucose-1-phosphate thymidylyltransferase / UDP-N-acetylgalactosamine diphosphorylase / glucosamine-1-phosphate N-acetyltransferase / galactosamine-1-phosphate N-acetyltransferase: TL18_01350.

Reaction sequence 20:
1) 5-(2-Hydroxyethyl)-4-methylthiazole <=> 4-Methyl-5-(2-phosphooxyethyl)thiazole. ATP + 5-(2-Hydroxyethyl)-4-methylthiazole <=> ADP + 4-Methyl-5-(2-phosphooxyethyl)thiazole (R04448, EC 2.7.1.50). Catalysed by hydroxyethylthiazole kinase: TL18_08780.
2) New starting compound: 4-Amino-5-hydroxymethyl-2-methylpyrimidine <=> 4-Amino-2-methyl-5-(phosphooxymethyl)pyrimidine. ATP + 4-Amino-5-hydroxymethyl-2-methylpyrimidine <=> ADP + 4-Amino-2-methyl-5-(phosphooxymethyl)pyrimidine (R03471, EC 2.7.1.49). Catalysed by hydroxymethylpyrimidine/phosphomethylpyrimidine kinase: TL18_06435.
3) 4-Amino-2-methyl-5-(phosphooxymethyl)pyrimidine <=> 4-Amino-5-hydroxymethyl-2-methylpyrimidine diphosphate. ATP + 4-Amino-2-methyl-5-(phosphooxymethyl)pyrimidine <=> ADP + 4-Amino-5-hydroxymethyl-2-methylpyrimidine diphosphate (R04509, EC 2.7.4.7). Catalysed by hydroxymethylpyrimidine/phosphomethylpyrimidine kinase: TL18_06435.
4) 4-Amino-5-hydroxymethyl-2-methylpyrimidine diphosphate + 4-Methyl-5-(2-phosphooxyethyl)thiazole <=> Thiamin monophosphate. 4-Amino-5-hydroxymethyl-2-methylpyrimidine diphosphate + 4-Methyl-5-(2-phosphooxyethyl)thiazole <=> Diphosphate + Thiamin monophosphate (R03223, EC 2.5.1.3). Catalysed by thiamine-phosphate pyrophosphorylase: TL18_08785.

Reaction sequence 21:
1) UDP-N-acetyl-alpha-D-glucosamine <=> UDP-N-acetyl-2-amino-2-deoxy-D-glucuronate. UDP-N-acetyl-alpha-D-glucosamine + 2 NAD+ + H2O <=> UDP-N-acetyl-2-amino-2-deoxy-D-glucuronate + 2 NADH + 2 H+ (R00421, EC 1.1.1.136). Catalysed by UDP-N-acetyl-D-glucosamine/UDP-N-acetyl-D-galactosamine dehydrogenase: TL18_08595.
2) UDP-N-acetyl-2-amino-2-deoxy-D-glucuronate <=> UDP-N-acetyl-D-galactosaminuronic acid (R08706, EC 5.1.3.45). Catalysed by UDP-N-acetylglucosamine/UDP-N-acetyl-alpha-D-glucosaminouronate 4-epimerase: TL18_03420.
3) From the substrate of step 1: UDP-N-acetyl-alpha-D-glucosamine <=> UDP-N-acetyl-D-galactosamine (R00418, EC 5.1.3.7). Catalysed by UDP-N-acetylglucosamine/UDP-N-acetyl-alpha-D-glucosaminouronate 4-epimerase: TL18_03420.
4) UDP-N-acetyl-D-galactosamine <=> UDP-N-acetyl-D-galactosaminuronic acid. UDP-N-acetyl-D-galactosamine + 2 NAD+ + H2O <=> UDP-N-acetyl-D-galactosaminuronic acid + 2 NADH + 2 H+ (R06894, EC 1.1.1.-). Catalysed by UDP-N-acetyl-D-glucosamine/UDP-N-acetyl-D-galactosamine dehydrogenase: TL18_08595.

Reaction sequence 22:
1) Dimethylallyl diphosphate + Isopentenyl diphosphate <=> Geranyl diphosphate. Dimethylallyl diphosphate + Isopentenyl diphosphate <=> Diphosphate + Geranyl diphosphate (R01658, EC 2.5.1.1). Catalysed by geranylgeranyl diphosphate synthase, type I: TL18_07240.
2) Geranyl diphosphate + Isopentenyl diphosphate <=> trans,trans-Farnesyl diphosphate. Geranyl diphosphate + Isopentenyl diphosphate <=> Diphosphate + trans,trans-Farnesyl diphosphate (R02003, EC 2.5.1.10). Catalysed by geranylgeranyl diphosphate synthase, type I: TL18_07240.
3) trans,trans-Farnesyl diphosphate + Isopentenyl diphosphate <=> Geranylgeranyl diphosphate. trans,trans-Farnesyl diphosphate + Isopentenyl diphosphate <=> Diphosphate + Geranylgeranyl diphosphate (R02061, EC 2.5.1.29). Catalysed by geranylgeranyl diphosphate synthase, type I: TL18_07240.

Reaction sequence 23:
1) D-Fructose 6-phosphate <=> D-arabino-Hex-3-ulose 6-phosphate. D-arabino-Hex-3-ulose 6-phosphate <=> D-Fructose 6-phosphate (R05339, EC 5.3.1.27). Catalysed by 6-phospho-3-hexuloisomerase: TL18_00870.
2) D-arabino-Hex-3-ulose 6-phosphate <=> D-Ribulose 5-phosphate. D-Ribulose 5-phosphate + Formaldehyde <=> D-arabino-Hex-3-ulose 6-phosphate (R05338, EC 4.1.2.43). Catalysed by 3-hexulose-6-phosphate synthase: TL18_02745; bifunctional enzyme Fae/Hps: TL18_10355.
3) D-Ribulose 5-phosphate <=> D-Ribose 5-phosphate. D-Ribose 5-phosphate <=> D-Ribulose 5-phosphate (R01056, EC 5.3.1.6). Catalysed by ribose 5-phosphate isomerase A: TL18_06410.

Reaction sequence 24 (genes listed for only part of it):
1) Pyruvate + Thiamin diphosphate => 2-(alpha-Hydroxyethyl)thiamine diphosphate. Pyruvate + Thiamin diphosphate <=> 2-(alpha-Hydroxyethyl)thiamine diphosphate + CO2 (R00014, EC 2.2.1.6). Catalysed by acetolactate synthase I/II/III large subunit: TL18_01240, TL18_10420; acetolactate synthase I/III small subunit: TL18_10415.
2) 2-(alpha-Hydroxyethyl)thiamine diphosphate + Enzyme N6-(lipoyl)lysine => [Dihydrolipoyllysine-residue acetyltransferase] S-acetyldihydrolipoyllysine + Thiamin diphosphate. Reaction R03270. No gene is listed for this step.
3) [Dihydrolipoyllysine-residue acetyltransferase] S-acetyldihydrolipoyllysine => Acetyl-CoA + Enzyme N6-(dihydrolipoyl)lysine. Reaction R02569. No gene is listed for this step.
  Alternative to steps 1-3: Pyruvate <=> Acetyl-CoA. Pyruvate + CoA + NAD+ <=> Acetyl-CoA + CO2 + NADH + H+ (R00209, EC 1.2.1.104). Catalysed by dihydrolipoyl dehydrogenase: TL18_01435. Alternatively: 2 Reduced ferredoxin + Acetyl-CoA + CO2 + 2 H+ <=> 2 Oxidized ferredoxin + Pyruvate + CoA (R01196, EC 1.2.7.1, 1.2.7.11). Catalysed by pyruvate ferredoxin oxidoreductase alpha subunit: porA (TL18_02110); pyruvate ferredoxin oxidoreductase beta subunit: TL18_02105; pyruvate ferredoxin oxidoreductase delta subunit: TL18_02115; pyruvate ferredoxin oxidoreductase gamma subunit: TL18_02120; 2-oxoglutarate/2-oxoacid ferredoxin oxidoreductase subunit alpha: TL18_08825; 2-oxoglutarate/2-oxoacid ferredoxin oxidoreductase subunit beta: TL18_08820.
4) Enzyme N6-(dihydrolipoyl)lysine <=> Enzyme N6-(lipoyl)lysine. Enzyme N6-(dihydrolipoyl)lysine + NAD+ <=> Enzyme N6-(lipoyl)lysine + NADH + H+ (R07618, EC 1.8.1.4). Catalysed by dihydrolipoyl dehydrogenase: TL18_01435.

Reaction sequence 25:
1) Carbamoyl phosphate + L-Ornithine <=> L-Citrulline. Carbamoyl phosphate + L-Ornithine <=> Orthophosphate + L-Citrulline (R01398, EC 2.1.3.3). Catalysed by ornithine carbamoyltransferase: TL18_10435.
2) L-Citrulline + L-Aspartate <=> N-(L-Arginino)succinate. ATP + L-Citrulline + L-Aspartate <=> AMP + Diphosphate + N-(L-Arginino)succinate (R01954, EC 6.3.4.5). Catalysed by argininosuccinate synthase: TL18_09650.
3) N-(L-Arginino)succinate <=> L-Arginine + Fumarate. N-(L-Arginino)succinate <=> Fumarate + L-Arginine (R01086, EC 4.3.2.1). Catalysed by argininosuccinate lyase: TL18_06045.

Reaction sequence 26:
1) L-Serine <=> O-Acetyl-L-serine. L-Serine + Acetyl-CoA <=> O-Acetyl-L-serine + CoA (R00586, EC 2.3.1.30). Catalysed by serine O-acetyltransferase: TL18_06340.
2) O-Acetyl-L-serine + Hydrogen sulfide <=> L-Cysteine. O-Acetyl-L-serine + Hydrogen sulfide <=> L-Cysteine + Acetate (R00897, EC 2.5.1.47). Catalysed by cysteine synthase: TL18_05020, TL18_06345.

Reaction sequence 27:
1) UDP-N-acetyl-alpha-D-glucosamine <=> UDP-N-acetyl-D-mannosamine (R00420, EC 5.1.3.14). Catalysed by UDP-N-acetylglucosamine 2-epimerase (non-hydrolysing): TL18_06885, TL18_07955.
2) UDP-N-acetyl-D-mannosamine <=> UDP-N-acetyl-D-mannosaminouronate. UDP-N-acetyl-D-mannosamine + 2 NAD+ + H2O <=> UDP-N-acetyl-D-mannosaminouronate + 2 NADH + 2 H+ (R03317, EC 1.1.1.336). Catalysed by UDP-N-acetyl-D-mannosaminuronic acid dehydrogenase: TL18_00290.

Reaction sequence 28 (genes listed for only part of it):
1) 5-Phospho-alpha-D-ribose 1-diphosphate <=> 1-(5-Phospho-D-ribosyl)-ATP. 1-(5-Phospho-D-ribosyl)-ATP + Diphosphate <=> ATP + 5-Phospho-alpha-D-ribose 1-diphosphate (R01071, EC 2.4.2.17). Catalysed by ATP phosphoribosyltransferase: TL18_00120.
2) 1-(5-Phospho-D-ribosyl)-ATP <=> Phosphoribosyl-AMP. 1-(5-Phospho-D-ribosyl)-ATP + H2O <=> Phosphoribosyl-AMP + Diphosphate (R04035, EC 3.6.1.31). Catalysed by phosphoribosyl-ATP pyrophosphohydrolase: TL18_09745.
3) Phosphoribosyl-AMP <=> 5-(5-Phospho-D-ribosylaminoformimino)-1-(5-phosphoribosyl)-imidazole-4-carboxamide. Phosphoribosyl-AMP + H2O <=> 5-(5-Phospho-D-ribosylaminoformimino)-1-(5-phosphoribosyl)-imidazole-4-carboxamide (R04037, EC 3.5.4.19). Catalysed by phosphoribosyl-AMP cyclohydrolase: TL18_10195.
4) 5-(5-Phospho-D-ribosylaminoformimino)-1-(5-phosphoribosyl)-imidazole-4-carboxamide <=> N-(5'-Phospho-D-1'-ribulosylformimino)-5-amino-1-(5''-phospho-D-ribosyl)-4-imidazolecarboxamide (R04640, EC 5.3.1.16). Catalysed by phosphoribosylformimino-5-aminoimidazole carboxamide ribotide isomerase: TL18_04075, TL18_08095.
5) N-(5'-Phospho-D-1'-ribulosylformimino)-5-amino-1-(5''-phospho-D-ribosyl)-4-imidazolecarboxamide <=> D-erythro-1-(Imidazol-4-yl)glycerol 3-phosphate. N-(5'-Phospho-D-1'-ribulosylformimino)-5-amino-1-(5''-phospho-D-ribosyl)-4-imidazolecarboxamide + L-Glutamine <=> D-erythro-1-(Imidazol-4-yl)glycerol 3-phosphate + 1-(5'-Phosphoribosyl)-5-amino-4-imidazolecarboxamide + L-Glutamate (R04558, EC 4.3.2.10). Catalysed by imidazole glycerol-phosphate synthase subunit HisF: TL18_00665; imidazole glycerol-phosphate synthase subunit HisH: hisH (TL18_10055).
6) D-erythro-1-(Imidazol-4-yl)glycerol 3-phosphate <=> 3-(Imidazol-4-yl)-2-oxopropyl phosphate. D-erythro-1-(Imidazol-4-yl)glycerol 3-phosphate <=> 3-(Imidazol-4-yl)-2-oxopropyl phosphate + H2O (R03457, EC 4.2.1.19). Catalysed by imidazoleglycerol-phosphate dehydratase: TL18_10285.
7) 3-(Imidazol-4-yl)-2-oxopropyl phosphate <=> L-Histidinol phosphate. L-Histidinol phosphate + 2-Oxoglutarate <=> 3-(Imidazol-4-yl)-2-oxopropyl phosphate + L-Glutamate (R03243, EC 2.6.1.9). Catalysed by histidinol-phosphate aminotransferase: TL18_01360.
8) L-Histidinol phosphate <=> L-Histidinol. Reaction R03013. No gene is listed for this step.
9) L-Histidinol <=> L-Histidinal. L-Histidinol + NAD+ <=> L-Histidinal + NADH + H+ (R03012, EC 1.1.1.23). Catalysed by histidinol dehydrogenase: TL18_10500.
10) L-Histidinal <=> L-Histidine. L-Histidinal + H2O + NAD+ <=> L-Histidine + NADH + H+ (R01163, EC 1.1.1.23). Catalysed by histidinol dehydrogenase: TL18_10500.

Reaction sequence 29 (genes listed for only part of it):
1) 5-Phospho-alpha-D-ribose 1-diphosphate + L-Glutamine <=> 5-Phosphoribosylamine. 5-Phosphoribosylamine + Diphosphate + L-Glutamate <=> L-Glutamine + 5-Phospho-alpha-D-ribose 1-diphosphate + H2O (R01072, EC 2.4.2.14). Catalysed by amidophosphoribosyltransferase: TL18_04150.
2) 5-Phosphoribosylamine <=> 5'-Phosphoribosylglycinamide. ATP + 5-Phosphoribosylamine + Glycine <=> ADP + Orthophosphate + 5'-Phosphoribosylglycinamide (R04144, EC 6.3.4.13). Catalysed by phosphoribosylamine---glycine ligase: TL18_10445.
3) 5'-Phosphoribosylglycinamide <=> 5'-Phosphoribosyl-N-formylglycinamide. Reaction R04325 or R06974. No gene is listed for this step.
4) 5'-Phosphoribosyl-N-formylglycinamide <=> 2-(Formamido)-N1-(5'-phosphoribosyl)acetamidine. ATP + 5'-Phosphoribosyl-N-formylglycinamide + L-Glutamine + H2O <=> ADP + Orthophosphate + 2-(Formamido)-N1-(5'-phosphoribosyl)acetamidine + L-Glutamate (R04463, EC 6.3.5.3). Catalysed by phosphoribosylformylglycinamidine synthase subunit PurS: TL18_06810; phosphoribosylformylglycinamidine synthase subunit PurQ / glutaminase: TL18_06805; phosphoribosylformylglycinamidine synthase subunit PurL: TL18_00410.
5) 2-(Formamido)-N1-(5'-phosphoribosyl)acetamidine <=> Aminoimidazole ribotide. ATP + 2-(Formamido)-N1-(5'-phosphoribosyl)acetamidine <=> ADP + Orthophosphate + Aminoimidazole ribotide (R04208, EC 6.3.3.1). Catalysed by phosphoribosylformylglycinamidine cyclo-ligase: TL18_09440.
6) Aminoimidazole ribotide <=> 5-Carboxyamino-1-(5-phospho-D-ribosyl)imidazole. Reaction R07404. No gene is listed for this step.
7) 5-Carboxyamino-1-(5-phospho-D-ribosyl)imidazole <=> 1-(5-Phospho-D-ribosyl)-5-amino-4-imidazolecarboxylate (R07405, EC 5.4.99.18). Catalysed by 5-(carboxyamino)imidazole ribonucleotide mutase: TL18_00235.
8) 1-(5-Phospho-D-ribosyl)-5-amino-4-imidazolecarboxylate <=> 1-(5'-Phosphoribosyl)-5-amino-4-(N-succinocarboxamide)-imidazole. ATP + 1-(5-Phospho-D-ribosyl)-5-amino-4-imidazolecarboxylate + L-Aspartate <=> ADP + Orthophosphate + 1-(5'-Phosphoribosyl)-5-amino-4-(N-succinocarboxamide)-imidazole (R04591, EC 6.3.2.6). Catalysed by phosphoribosylaminoimidazole-succinocarboxamide synthase: TL18_06815.
9) 1-(5'-Phosphoribosyl)-5-amino-4-(N-succinocarboxamide)-imidazole <=> 1-(5'-Phosphoribosyl)-5-amino-4-imidazolecarboxamide. 1-(5'-Phosphoribosyl)-5-amino-4-(N-succinocarboxamide)-imidazole <=> Fumarate + 1-(5'-Phosphoribosyl)-5-amino-4-imidazolecarboxamide (R04559, EC 4.3.2.2). Catalysed by adenylosuccinate lyase: TL18_10000.
10) 1-(5'-Phosphoribosyl)-5-amino-4-imidazolecarboxamide <=> 1-(5'-Phosphoribosyl)-5-formamido-4-imidazolecarboxamide. Formate + ATP + 1-(5'-Phosphoribosyl)-5-amino-4-imidazolecarboxamide <=> ADP + Orthophosphate + 1-(5'-Phosphoribosyl)-5-formamido-4-imidazolecarboxamide (R06975, EC 6.3.4.23). Catalysed by 5-formaminoimidazole-4-carboxamide-1-(beta)-D-ribofuranosyl 5'-monophosphate synthetase: purP (TL18_02305).
11) 1-(5'-Phosphoribosyl)-5-formamido-4-imidazolecarboxamide <=> IMP. IMP + H2O <=> 1-(5'-Phosphoribosyl)-5-formamido-4-imidazolecarboxamide (R01127, EC 3.5.4.10). Catalysed by IMP cyclohydrolase: TL18_09150.

Reaction sequence 30 (genes listed for only part of it):
1) Oxaloacetate <=> Phosphoenolpyruvate. Reaction R00431 or R00726 or R00341. No gene is listed for this step.
2) Phosphoenolpyruvate <=> 2-Phospho-D-glycerate. Reaction R00658 (TL18_07280), as in step 5 of reaction sequence 7.
3) 2-Phospho-D-glycerate <=> 3-Phospho-D-glycerate. Reaction R01518 (TL18_01330, TL18_05805), as in step 4 of reaction sequence 7.
4) 3-Phospho-D-glycerate <=> 3-Phospho-D-glyceroyl phosphate. Reaction R01512 (TL18_08790), as in step 3 of reaction sequence 7.
5) 3-Phospho-D-glyceroyl phosphate <=> D-Glyceraldehyde 3-phosphate. Reaction R01061 (TL18_09080), as in step 2 of reaction sequence 7. Alternatively: Reaction R01063 (TL18_09080), as in step 2 of reaction sequence 7.
6) D-Glyceraldehyde 3-phosphate <=> Glycerone phosphate. Reaction R01015 (TL18_08795), as in step 1 of reaction sequence 7.
7) Glycerone phosphate + D-Glyceraldehyde 3-phosphate <=> D-Fructose 1,6-bisphosphate. D-Fructose 1,6-bisphosphate <=> Glycerone phosphate + D-Glyceraldehyde 3-phosphate (R01068, EC 4.1.2.13). Catalysed by fructose 1,6-bisphosphate aldolase/phosphatase: TL18_01545; fructose-bisphosphate aldolase / 2-amino-3,7-dideoxy-D-threo-hept-6-ulosonate synthase: TL18_05340.
8) D-Fructose 1,6-bisphosphate <=> D-Fructose 6-phosphate. D-Fructose 1,6-bisphosphate + H2O <=> D-Fructose 6-phosphate + Orthophosphate (R00762, EC 3.1.3.11). Catalysed by fructose 1,6-bisphosphate aldolase/phosphatase: TL18_01545.

Reaction sequence 31 (genes listed for only part of it):
1) Uroporphyrinogen III <=> Precorrin 2. Reaction R03194 (TL18_06800), as in step 1 of reaction sequence 2.
2) Precorrin 2 <=> Precorrin 3A. S-Adenosyl-L-methionine + Precorrin 2 <=> S-Adenosyl-L-homocysteine + Precorrin 3A + H+ (R03948, EC 2.1.1.130). Catalysed by precorrin-2/cobalt-factor-2 C20-methyltransferase: TL18_00595.
3) Precorrin 3A <=> Precorrin 3B. Reaction R05217. No gene is listed for this step.
4) Precorrin 3B <=> Precorrin 4. S-Adenosyl-L-methionine + Precorrin 3B <=> S-Adenosyl-L-homocysteine + Precorrin 4 (R05180, EC 2.1.1.131). Catalysed by precorrin-3B C17-methyltransferase / cobalt-factor III methyltransferase: TL18_00175.
5) Precorrin 4 <=> Precorrin 5. S-Adenosyl-L-methionine + Precorrin 4 <=> S-Adenosyl-L-homocysteine + Precorrin 5 (R05181, EC 2.1.1.133). Catalysed by precorrin-4/cobalt-precorrin-4 C11-methyltransferase: cbiF.
6) Precorrin 5 <=> Precorrin 6X. Reaction R05219. No gene is listed for this step.
7) Precorrin 6X <=> Precorrin 6Y. Precorrin 6Y + NADP+ <=> Precorrin 6X + NADPH + H+ (R05150, EC 1.3.1.54). Catalysed by precorrin-6A/cobalt-precorrin-6A reductase: TL18_08680.
8) Precorrin 6Y <=> Precorrin 8X. Reaction R05149. No gene is listed for this step.
9) Precorrin 8X <=> Hydrogenobyrinate (R05177, EC 5.4.99.61). Catalysed by precorrin-8X/cobalt-precorrin-8 methylmutase: cbiC.
10) Hydrogenobyrinate <=> Hydrogenobyrinate a,c diamide. Hydrogenobyrinate + 2 L-Glutamine + 2 ATP + 2 H2O <=> Hydrogenobyrinate a,c diamide + 2 Orthophosphate + 2 L-Glutamate + 2 ADP (R05224, EC 6.3.5.9). Catalysed by cobyrinic acid a,c-diamide synthase: TL18_10365.
11) Hydrogenobyrinate a,c diamide <=> Cob(II)yrinate a,c diamide. Hydrogenobyrinate a,c diamide + Cobalt ion + ATP + H2O <=> Cob(II)yrinate a,c diamide + Orthophosphate + ADP + H+ (R05227, EC 6.6.1.2). Catalysed by cobaltochelatase CobN: TL18_09825.

Reaction sequence 32 (genes listed for only part of it):
1) L-Aspartate <=> 4-Phospho-L-aspartate. Reaction R00480 (TL18_07845), as in step 1 of reaction sequence 5.
2) 4-Phospho-L-aspartate <=> L-Aspartate 4-semialdehyde. Reaction R02291 (TL18_07830), as in step 2 of reaction sequence 5.
3) L-Aspartate 4-semialdehyde <=> L-Homoserine. L-Homoserine + NAD+ <=> L-Aspartate 4-semialdehyde + NADH + H+ (R01773, EC 1.1.1.3). Catalysed by homoserine dehydrogenase: TL18_05810. Alternatively: L-Homoserine + NADP+ <=> L-Aspartate 4-semialdehyde + NADPH + H+ (R01775, EC 1.1.1.3). Catalysed by homoserine dehydrogenase: TL18_05810.
4) L-Homoserine <=> O-Succinyl-L-homoserine. Succinyl-CoA + L-Homoserine <=> CoA + O-Succinyl-L-homoserine (R01777, EC 2.3.1.46). Catalysed by homoserine O-acetyltransferase/O-succinyltransferase: TL18_02355, TL18_05865.
5) O-Succinyl-L-homoserine <=> L-Cystathionine. Reaction R03260. No gene is listed for this step.
6) From the product of step 3: L-Homoserine <=> O-Phospho-L-homoserine. Reaction R01771. No gene is listed for this step.
7) O-Phospho-L-homoserine <=> L-Cystathionine. Reaction R13363. No gene is listed for this step.
8) L-Cystathionine <=> L-Homocysteine. L-Cystathionine + H2O <=> L-Homocysteine + Ammonia + Pyruvate (R01286, EC 4.4.1.13). Catalysed by cysteine-S-conjugate beta-lyase: TL18_04220.
9) L-Homocysteine <=> L-Methionine. 5-Methyltetrahydropteroyltri-L-glutamate + L-Homocysteine <=> Tetrahydropteroyltri-L-glutamate + L-Methionine (R04405, EC 2.1.1.14). Catalysed by 5-methyltetrahydropteroyltriglutamate--homocysteine methyltransferase: TL18_05530.

Reaction sequence 33:
1) Acetyl-CoA <=> Pyruvate. Reaction R01196 (porA, TL18_02105, TL18_02115, TL18_02120, TL18_08825, TL18_08820), as in the alternative to steps 1-3 of reaction sequence 24.
2) Pyruvate <=> Oxaloacetate. ATP + Pyruvate + HCO3- <=> ADP + Orthophosphate + Oxaloacetate (R00344, EC 6.4.1.1). Catalysed by pyruvate carboxylase subunit A: TL18_07510; pyruvate carboxylase subunit B: TL18_08900.
3) Oxaloacetate <=> (S)-Malate. (S)-Malate + NAD+ <=> Oxaloacetate + NADH + H+ (R00342, EC 1.1.1.37). Catalysed by malate dehydrogenase: TL18_05160.
4) (S)-Malate <=> Fumarate. (S)-Malate <=> Fumarate + H2O (R01082, EC 4.2.1.2). Catalysed by fumarate hydratase subunit alpha: TL18_02090, TL18_02645; fumarate hydratase subunit beta: TL18_07530, TL18_08835.
5) Fumarate <=> Succinate. Fumarate + Coenzyme M + Coenzyme B <=> Succinate + Coenzyme M 7-mercaptoheptanoylthreonine-phosphate heterodisulfide (R10660, EC 1.3.4.1). Catalysed by fumarate reductase (CoM/CoB) subunit A: sdhA (TL18_00105); fumarate reductase (CoM/CoB) subunit B: TL18_02920.
6) Succinate <=> Succinyl-CoA. ATP + Succinate + CoA <=> ADP + Orthophosphate + Succinyl-CoA (R00405, EC 6.2.1.5). Catalysed by succinyl-CoA synthetase alpha subunit: TL18_06180; succinyl-CoA synthetase beta subunit: TL18_08810.
7) Succinyl-CoA <=> 2-Oxoglutarate. 2 Reduced ferredoxin + Succinyl-CoA + CO2 + 2 H+ <=> 2 Oxidized ferredoxin + 2-Oxoglutarate + CoA (R01197, EC 1.2.7.11, 1.2.7.3). Catalysed by 2-oxoglutarate/2-oxoacid ferredoxin oxidoreductase subunit alpha: TL18_08825; 2-oxoglutarate/2-oxoacid ferredoxin oxidoreductase subunit beta: TL18_08820; 2-oxoglutarate ferredoxin oxidoreductase subunit gamma: TL18_08815.

Reaction sequence 34 (genes listed for only part of it):
1) L-Glutamyl-tRNA(Glu) <=> (S)-4-Amino-5-oxopentanoate. L-Glutamyl-tRNA(Glu) + NADPH + H+ <=> (S)-4-Amino-5-oxopentanoate + tRNA(Glu) + NADP+ (R04109, EC 1.2.1.70). Catalysed by glutamyl-tRNA reductase: TL18_09105.
2) (S)-4-Amino-5-oxopentanoate <=> 5-Aminolevulinate. 5-Aminolevulinate <=> (S)-4-Amino-5-oxopentanoate (R02272, EC 5.4.3.8). Catalysed by glutamate-1-semialdehyde 2,1-aminomutase: TL18_10480.
3) 5-Aminolevulinate <=> Porphobilinogen. 2 5-Aminolevulinate <=> Porphobilinogen + 2 H2O (R00036, EC 4.2.1.24). Catalysed by porphobilinogen synthase: TL18_07020.
4) Porphobilinogen <=> Hydroxymethylbilane. 4 Porphobilinogen + H2O <=> Hydroxymethylbilane + 4 Ammonia (R00084, EC 2.5.1.61). Catalysed by hydroxymethylbilane synthase: TL18_08540.
5) Hydroxymethylbilane <=> Uroporphyrinogen III. Hydroxymethylbilane <=> Uroporphyrinogen III + H2O (R03165, EC 4.2.1.75). Catalysed by uroporphyrinogen-III synthase: TL18_06920.
6) Uroporphyrinogen III <=> Precorrin 2. Reaction R03194 (TL18_06800), as in step 1 of reaction sequence 2.
7) Precorrin 2 <=> Sirohydrochlorin. Reaction R03947 (TL18_09110), as in step 2 of reaction sequence 2.
8) Sirohydrochlorin <=> Siroheme. Reaction R02864. No gene is listed for this step.

Reaction sequence 35 (genes listed for only part of it):
1) 3-Methyl-2-oxobutanoic acid <=> 2-Dehydropantoate. Reaction R01226. No gene is listed for this step.
2) 2-Dehydropantoate <=> (R)-Pantoate. (R)-Pantoate + NADP+ <=> 2-Dehydropantoate + NADPH + H+ (R02472, EC 1.1.1.169). Catalysed by 2-dehydropantoate 2-reductase: TL18_05250.
3) (R)-Pantoate <=> (R)-4-Phosphopantoate. ATP + (R)-Pantoate <=> ADP + (R)-4-Phosphopantoate (R09378, EC 2.7.1.169). Catalysed by pantoate kinase: TL18_05355.
4) (R)-4-Phosphopantoate <=> D-4'-Phosphopantothenate. ATP + (R)-4-Phosphopantoate + beta-Alanine <=> AMP + Diphosphate + D-4'-Phosphopantothenate (R09379, EC 6.3.2.36). Catalysed by 4-phosphopantoate---beta-alanine ligase: TL18_05735.
5) D-4'-Phosphopantothenate <=> (R)-4'-Phosphopantothenoyl-L-cysteine. CTP + D-4'-Phosphopantothenate + L-Cysteine <=> CMP + Diphosphate + (R)-4'-Phosphopantothenoyl-L-cysteine (R04231, EC 6.3.2.5). Catalysed by phosphopantothenoylcysteine decarboxylase / phosphopantothenate---cysteine ligase: TL18_09485.
6) (R)-4'-Phosphopantothenoyl-L-cysteine <=> Pantetheine 4'-phosphate. (R)-4'-Phosphopantothenoyl-L-cysteine <=> Pantetheine 4'-phosphate + CO2 (R03269, EC 4.1.1.36). Catalysed by phosphopantothenoylcysteine decarboxylase / phosphopantothenate---cysteine ligase: TL18_09485.
7) Pantetheine 4'-phosphate <=> Dephospho-CoA. ATP + Pantetheine 4'-phosphate <=> Diphosphate + Dephospho-CoA (R03035, EC 2.7.7.3). Catalysed by pantetheine-phosphate adenylyltransferase: TL18_07580.
8) Dephospho-CoA <=> CoA. GTP + Dephospho-CoA <=> GDP + CoA (R12608, EC 2.7.1.237). Catalysed by GTP-dependent dephospho-CoA kinase: TL18_06060.

Reaction sequence 36:
1) L-Aspartate <=> Iminoaspartate. L-Aspartate + NAD+ <=> Iminoaspartate + NADH + H+ (R07410, EC 1.4.1.21). Catalysed by aspartate dehydrogenase: TL18_02580. Alternatively: L-Aspartate + NADP+ <=> Iminoaspartate + NADPH + H+ (R07407, EC 1.4.1.21). Catalysed by aspartate dehydrogenase: TL18_02580.
2) Iminoaspartate <=> Quinolinate. Quinolinate + 2 H2O + Orthophosphate <=> Iminoaspartate + Glycerone phosphate (R04292, EC 2.5.1.72). Catalysed by quinolinate synthase: TL18_02370.
3) Quinolinate <=> Nicotinate D-ribonucleotide. Nicotinate D-ribonucleotide + Diphosphate + CO2 <=> Quinolinate + 5-Phospho-alpha-D-ribose 1-diphosphate (R03348, EC 2.4.2.19). Catalysed by nicotinate-nucleotide pyrophosphorylase (carboxylating): TL18_02385.
4) Nicotinate D-ribonucleotide <=> Deamino-NAD+. ATP + Nicotinate D-ribonucleotide <=> Diphosphate + Deamino-NAD+ (R03005, EC 2.7.7.1). Catalysed by nicotinamide-nucleotide adenylyltransferase: TL18_05675.
5) Deamino-NAD+ <=> NAD+. ATP + Deamino-NAD+ + Ammonia <=> AMP + Diphosphate + NAD+ (R00189, EC 6.3.1.5). Catalysed by NAD+ synthase: TL18_10145.

Reaction sequence 37 (genes listed for only part of it):
1) Phosphoenolpyruvate + D-Erythrose 4-phosphate <=> 2-Dehydro-3-deoxy-D-arabino-heptonate 7-phosphate. Reaction R01826. No gene is listed for this step.
2) 2-Dehydro-3-deoxy-D-arabino-heptonate 7-phosphate <=> 3-Dehydroquinate. Reaction R03083. No gene is listed for this step.
3) 3-Dehydroquinate <=> 3-Dehydroshikimate. 3-Dehydroquinate <=> 3-Dehydroshikimate + H2O (R03084, EC 4.2.1.10). Catalysed by 3-dehydroquinate dehydratase I: TL18_06190.
4) 3-Dehydroshikimate <=> Shikimate. Shikimate + NADP+ <=> 3-Dehydroshikimate + NADPH + H+ (R02413, EC 1.1.1.25). Catalysed by shikimate dehydrogenase: TL18_10185.
5) Shikimate <=> Shikimate 3-phosphate. ATP + Shikimate <=> ADP + Shikimate 3-phosphate (R02412, EC 2.7.1.71). Catalysed by shikimate kinase: TL18_07860.
6) Shikimate 3-phosphate <=> 5-O-(1-Carboxyvinyl)-3-phosphoshikimate. Phosphoenolpyruvate + Shikimate 3-phosphate <=> Orthophosphate + 5-O-(1-Carboxyvinyl)-3-phosphoshikimate (R03460, EC 2.5.1.19). Catalysed by 3-phosphoshikimate 1-carboxyvinyltransferase: TL18_06355.
7) 5-O-(1-Carboxyvinyl)-3-phosphoshikimate <=> Chorismate. 5-O-(1-Carboxyvinyl)-3-phosphoshikimate <=> Chorismate + Orthophosphate (R01714, EC 4.2.3.5). Catalysed by chorismate synthase: TL18_07025.

Reaction sequence 38 (genes listed for only part of it):
1) Sulfur-carrier protein <=> Adenylyl-[sulfur-carrier protein]. Reaction R07459. No gene is listed for this step.
2) Adenylyl-[sulfur-carrier protein] <=> Thiocarboxy-[sulfur-carrier protein]. [Enzyme]-S-sulfanylcysteine + Adenylyl-[sulfur-carrier protein] + Reduced acceptor <=> AMP + Thiocarboxy-[sulfur-carrier protein] + [Enzyme]-cysteine + Acceptor (R07461, EC 2.8.1.4). Catalysed by tRNA uracil 4-sulfurtransferase: TL18_01540, TL18_06585.
3) New starting compound: L-Tyrosine <=> Iminoglycine. Reaction R10246. No gene is listed for this step.
4) 1-Deoxy-D-xylulose 5-phosphate + Iminoglycine + Thiocarboxy-[sulfur-carrier protein] <=> 2-[(2R,5Z)-2-Carboxy-4-methylthiazol-5(2H)-ylidene]ethyl phosphate. Reaction R10247. No gene is listed for this step.
5) 2-[(2R,5Z)-2-Carboxy-4-methylthiazol-5(2H)-ylidene]ethyl phosphate <=> 2-(2-Carboxy-4-methylthiazol-5-yl)ethyl phosphate. Reaction R09977. No gene is listed for this step.
6) New starting compound: Aminoimidazole ribotide <=> 4-Amino-2-methyl-5-(phosphooxymethyl)pyrimidine. Aminoimidazole ribotide + S-Adenosyl-L-methionine <=> 4-Amino-2-methyl-5-(phosphooxymethyl)pyrimidine + 5'-Deoxyadenosine + L-Methionine + Formate + CO (R03472, EC 4.1.99.17). Catalysed by phosphomethylpyrimidine synthase: TL18_00855, TL18_01395.
7) 4-Amino-2-methyl-5-(phosphooxymethyl)pyrimidine <=> 4-Amino-5-hydroxymethyl-2-methylpyrimidine diphosphate. Reaction R04509 (TL18_06435), as in step 3 of reaction sequence 20.
8) 4-Amino-5-hydroxymethyl-2-methylpyrimidine diphosphate + 2-(2-Carboxy-4-methylthiazol-5-yl)ethyl phosphate <=> Thiamin monophosphate. 4-Amino-5-hydroxymethyl-2-methylpyrimidine diphosphate + 2-(2-Carboxy-4-methylthiazol-5-yl)ethyl phosphate <=> Thiamin monophosphate + Diphosphate + CO2 (R10712, EC 2.5.1.3). Catalysed by thiamine-phosphate pyrophosphorylase: TL18_08785.
9) Thiamin monophosphate <=> Thiamin diphosphate. ATP + Thiamin monophosphate <=> ADP + Thiamin diphosphate (R00617, EC 2.7.4.16). Catalysed by thiamine-monophosphate kinase: TL18_00215.

Reaction sequence 39 (genes listed for only part of it):
1) UDP <=> dUDP. Reaction R02018. No gene is listed for this step.
2) dUDP <=> dUTP. ATP + dUDP <=> ADP + dUTP (R02331, EC 2.7.4.6). Catalysed by nucleoside-diphosphate kinase: TL18_06095.
3) dUTP <=> dUMP. dUTP + H2O <=> dUMP + Diphosphate (R02100, EC 3.6.1.23). Catalysed by dUTP diphosphatase: TL18_01235.
4) dUMP <=> dTMP. dUMP + 5,10-Methylenetetrahydrofolate <=> Dihydrofolate + dTMP (R02101, EC 2.1.1.45). Catalysed by thymidylate synthase: TL18_04400.
5) dTMP <=> dTDP. ATP + dTMP <=> ADP + dTDP (R02094, EC 2.7.4.9). Catalysed by dTMP kinase: TL18_02260, TL18_05425.

This pathway is Metabolic pathways - Methanobrevibacter sp. YE315.
KEGG pathway meye01100
